Other Amino Acid Metabolism in an organism or community that the file does not name
Subsystem of SRR9206286.asm1 (Gibbons-Lab/2021_microbiome_course_data), a genome-scale metabolic model of an organism or community that the file does not name. It holds 3 reactions and 2 genes.
The model file names no subsystems; reactions are grouped by the subsystem or pathway that their identifiers have in BiGG, VMH, KEGG or MetaCyc, so a group may be only a fragment of its pathway.

- Acetamide + H2O → Acetate + Ammonium in the cytosol. Amidase (EC 3.5.1.4), encoded by k141_89_272.
- Choline + Nicotinamide adenine dinucleotide → Betaine aldehyde + H+ + Nicotinamide adenine dinucleotide - reduced in the cytosol. Choline dehydrogenase (EC 1.1.1.1), encoded by k141_30_22.
- H+ + Ammonium hydroxide ⇌ H2O + Ammonium in the cytosol. NH4OH dissociation, no gene assigned.

Genes: k141_89_272, k141_30_22